Reactions with no subsystem in an organism or community that the file does not name (part 77 of 106)
Subsystem of modelKMX_Glucoseoxidase (edkerk/pcSecYeastSpecies), a genome-scale metabolic model of an organism or community that the file does not name. It holds 17130 reactions and 738 genes.

15208. r_KLMA_40046_peptide_translation
   955 ATP + 1910 H2O + 955 GTP + 32 Val-tRNA(Val) + 32 Ile-tRNA(Ile) + 35 Leu-tRNA(Leu) + 3 Trp-tRNA(Trp) + 15 Met-tRNA(Met) + 4 Cys-tRNA(Cys) + 15 His-tRNA(His) + 16 Tyr-tRNA(Tyr) + 35 Ala-tRNA(Ala) + 27 Asn-tRNA(Asn) + 16 Gln-tRNA(Gln) + 31 Gly-tRNA(Gly) + 27 Lys-tRNA(Lys) + 11 Phe-tRNA(Phe) + 29 Pro-tRNA(Pro) + 47 Ser-tRNA(Ser) + 22 Thr-tRNA(Thr) + 28 Asp-tRNA(Asp) + 23 s_0428 + 29 s_0748 -> 1910 H+ + 955 ADP + 1910 phosphate + 955 GDP + 32 tRNA(Val), cytoplasmic + 32 tRNA(Ile), cytoplasmic + 35 tRNA(Leu), cytoplasmic + 3 tRNA(Trp), cytoplasmic + 15 tRNA(Met), cytoplasmic + 4 tRNA(Cys), cytoplasmic + 15 tRNA(His), cytoplasmic + 16 tRNA(Tyr), cytoplasmic + 35 tRNA(Ala), cytoplasmic + 27 tRNA(Asn), cytoplasmic + 16 tRNA(Gln), cytoplasmic + 31 tRNA(Gly), cytoplasmic + 27 tRNA(Lys), cytoplasmic + 11 tRNA(Phe), cytoplasmic + 29 tRNA(Pro), cytoplasmic + 47 tRNA(Ser), cytoplasmic + 22 tRNA(Thr), cytoplasmic + 28 tRNA(Asp), cytoplasmic + KLMA 40046 peptide + 23 s_1583 + 29 s_1591  (cytoplasm)

15209. r_KLMA_40047_peptide_translation
   835 ATP + 1670 H2O + 835 GTP + 31 Val-tRNA(Val) + 24 Ile-tRNA(Ile) + 36 Leu-tRNA(Leu) + 4 Trp-tRNA(Trp) + 10 Met-tRNA(Met) + 12 Cys-tRNA(Cys) + 9 His-tRNA(His) + 12 Tyr-tRNA(Tyr) + 36 Ala-tRNA(Ala) + 24 Asn-tRNA(Asn) + 11 Gln-tRNA(Gln) + 33 Gly-tRNA(Gly) + 33 Lys-tRNA(Lys) + 13 Phe-tRNA(Phe) + 14 Pro-tRNA(Pro) + 35 Ser-tRNA(Ser) + 23 Thr-tRNA(Thr) + 23 Asp-tRNA(Asp) + 14 s_0428 + 20 s_0748 -> 1670 H+ + 835 ADP + 1670 phosphate + 835 GDP + 31 tRNA(Val), cytoplasmic + 24 tRNA(Ile), cytoplasmic + 36 tRNA(Leu), cytoplasmic + 4 tRNA(Trp), cytoplasmic + 10 tRNA(Met), cytoplasmic + 12 tRNA(Cys), cytoplasmic + 9 tRNA(His), cytoplasmic + 12 tRNA(Tyr), cytoplasmic + 36 tRNA(Ala), cytoplasmic + 24 tRNA(Asn), cytoplasmic + 11 tRNA(Gln), cytoplasmic + 33 tRNA(Gly), cytoplasmic + 33 tRNA(Lys), cytoplasmic + 13 tRNA(Phe), cytoplasmic + 14 tRNA(Pro), cytoplasmic + 35 tRNA(Ser), cytoplasmic + 23 tRNA(Thr), cytoplasmic + 23 tRNA(Asp), cytoplasmic + KLMA 40047 peptide + 14 s_1583 + 20 s_1591  (cytoplasm)

15210. r_KLMA_40053_peptide_translation
   1159 ATP + 2318 H2O + 1159 GTP + 34 Val-tRNA(Val) + 51 Ile-tRNA(Ile) + 67 Leu-tRNA(Leu) + 7 Trp-tRNA(Trp) + 11 Met-tRNA(Met) + 10 Cys-tRNA(Cys) + 11 His-tRNA(His) + 26 Tyr-tRNA(Tyr) + 26 Ala-tRNA(Ala) + 32 Asn-tRNA(Asn) + 25 Gln-tRNA(Gln) + 28 Gly-tRNA(Gly) + 23 Lys-tRNA(Lys) + 26 Phe-tRNA(Phe) + 28 Pro-tRNA(Pro) + 48 Ser-tRNA(Ser) + 33 Thr-tRNA(Thr) + 35 Asp-tRNA(Asp) + 28 s_0428 + 30 s_0748 -> 2318 H+ + 1159 ADP + 2318 phosphate + 1159 GDP + 34 tRNA(Val), cytoplasmic + 51 tRNA(Ile), cytoplasmic + 67 tRNA(Leu), cytoplasmic + 7 tRNA(Trp), cytoplasmic + 11 tRNA(Met), cytoplasmic + 10 tRNA(Cys), cytoplasmic + 11 tRNA(His), cytoplasmic + 26 tRNA(Tyr), cytoplasmic + 26 tRNA(Ala), cytoplasmic + 32 tRNA(Asn), cytoplasmic + 25 tRNA(Gln), cytoplasmic + 28 tRNA(Gly), cytoplasmic + 23 tRNA(Lys), cytoplasmic + 26 tRNA(Phe), cytoplasmic + 28 tRNA(Pro), cytoplasmic + 48 tRNA(Ser), cytoplasmic + 33 tRNA(Thr), cytoplasmic + 35 tRNA(Asp), cytoplasmic + KLMA 40053 peptide + 28 s_1583 + 30 s_1591  (cytoplasm)

15211. r_KLMA_40055_peptide_translation
   679 ATP + 1358 H2O + 679 GTP + 34 Val-tRNA(Val) + 22 Ile-tRNA(Ile) + 40 Leu-tRNA(Leu) + 2 Trp-tRNA(Trp) + 7 Met-tRNA(Met) + 2 Cys-tRNA(Cys) + 9 His-tRNA(His) + 8 Tyr-tRNA(Tyr) + 23 Ala-tRNA(Ala) + 8 Asn-tRNA(Asn) + 10 Gln-tRNA(Gln) + 28 Gly-tRNA(Gly) + 28 Lys-tRNA(Lys) + 12 Phe-tRNA(Phe) + 16 Pro-tRNA(Pro) + 27 Ser-tRNA(Ser) + 14 Thr-tRNA(Thr) + 19 Asp-tRNA(Asp) + 13 s_0428 + 17 s_0748 -> 1358 H+ + 679 ADP + 1358 phosphate + 679 GDP + 34 tRNA(Val), cytoplasmic + 22 tRNA(Ile), cytoplasmic + 40 tRNA(Leu), cytoplasmic + 2 tRNA(Trp), cytoplasmic + 7 tRNA(Met), cytoplasmic + 2 tRNA(Cys), cytoplasmic + 9 tRNA(His), cytoplasmic + 8 tRNA(Tyr), cytoplasmic + 23 tRNA(Ala), cytoplasmic + 8 tRNA(Asn), cytoplasmic + 10 tRNA(Gln), cytoplasmic + 28 tRNA(Gly), cytoplasmic + 28 tRNA(Lys), cytoplasmic + 12 tRNA(Phe), cytoplasmic + 16 tRNA(Pro), cytoplasmic + 27 tRNA(Ser), cytoplasmic + 14 tRNA(Thr), cytoplasmic + 19 tRNA(Asp), cytoplasmic + KLMA 40055 peptide + 13 s_1583 + 17 s_1591  (cytoplasm)

15212. r_KLMA_40070_peptide_translation
   969 ATP + 1938 H2O + 969 GTP + 43 Val-tRNA(Val) + 50 Ile-tRNA(Ile) + 59 Leu-tRNA(Leu) + 5 Trp-tRNA(Trp) + 12 Met-tRNA(Met) + 7 Cys-tRNA(Cys) + 7 His-tRNA(His) + 19 Tyr-tRNA(Tyr) + 40 Ala-tRNA(Ala) + 13 Asn-tRNA(Asn) + 11 Gln-tRNA(Gln) + 30 Gly-tRNA(Gly) + 25 Lys-tRNA(Lys) + 31 Phe-tRNA(Phe) + 18 Pro-tRNA(Pro) + 42 Ser-tRNA(Ser) + 28 Thr-tRNA(Thr) + 15 Asp-tRNA(Asp) + 9 s_0428 + 20 s_0748 -> 1938 H+ + 969 ADP + 1938 phosphate + 969 GDP + 43 tRNA(Val), cytoplasmic + 50 tRNA(Ile), cytoplasmic + 59 tRNA(Leu), cytoplasmic + 5 tRNA(Trp), cytoplasmic + 12 tRNA(Met), cytoplasmic + 7 tRNA(Cys), cytoplasmic + 7 tRNA(His), cytoplasmic + 19 tRNA(Tyr), cytoplasmic + 40 tRNA(Ala), cytoplasmic + 13 tRNA(Asn), cytoplasmic + 11 tRNA(Gln), cytoplasmic + 30 tRNA(Gly), cytoplasmic + 25 tRNA(Lys), cytoplasmic + 31 tRNA(Phe), cytoplasmic + 18 tRNA(Pro), cytoplasmic + 42 tRNA(Ser), cytoplasmic + 28 tRNA(Thr), cytoplasmic + 15 tRNA(Asp), cytoplasmic + KLMA 40070 peptide + 9 s_1583 + 20 s_1591  (cytoplasm)

15213. r_KLMA_40081_peptide_translation
   1183 ATP + 2366 H2O + 1183 GTP + 46 Val-tRNA(Val) + 33 Ile-tRNA(Ile) + 55 Leu-tRNA(Leu) + 6 Trp-tRNA(Trp) + 8 Met-tRNA(Met) + 6 Cys-tRNA(Cys) + 12 His-tRNA(His) + 19 Tyr-tRNA(Tyr) + 63 Ala-tRNA(Ala) + 25 Asn-tRNA(Asn) + 20 Gln-tRNA(Gln) + 34 Gly-tRNA(Gly) + 43 Lys-tRNA(Lys) + 22 Phe-tRNA(Phe) + 31 Pro-tRNA(Pro) + 41 Ser-tRNA(Ser) + 26 Thr-tRNA(Thr) + 38 Asp-tRNA(Asp) + 28 s_0428 + 35 s_0748 -> 2366 H+ + 1183 ADP + 2366 phosphate + 1183 GDP + 46 tRNA(Val), cytoplasmic + 33 tRNA(Ile), cytoplasmic + 55 tRNA(Leu), cytoplasmic + 6 tRNA(Trp), cytoplasmic + 8 tRNA(Met), cytoplasmic + 6 tRNA(Cys), cytoplasmic + 12 tRNA(His), cytoplasmic + 19 tRNA(Tyr), cytoplasmic + 63 tRNA(Ala), cytoplasmic + 25 tRNA(Asn), cytoplasmic + 20 tRNA(Gln), cytoplasmic + 34 tRNA(Gly), cytoplasmic + 43 tRNA(Lys), cytoplasmic + 22 tRNA(Phe), cytoplasmic + 31 tRNA(Pro), cytoplasmic + 41 tRNA(Ser), cytoplasmic + 26 tRNA(Thr), cytoplasmic + 38 tRNA(Asp), cytoplasmic + KLMA 40081 peptide + 28 s_1583 + 35 s_1591  (cytoplasm)

15214. r_KLMA_40083_peptide_translation
   943 ATP + 1886 H2O + 943 GTP + 31 Val-tRNA(Val) + 27 Ile-tRNA(Ile) + 45 Leu-tRNA(Leu) + 6 Trp-tRNA(Trp) + 10 Met-tRNA(Met) + 6 Cys-tRNA(Cys) + 16 His-tRNA(His) + 15 Tyr-tRNA(Tyr) + 41 Ala-tRNA(Ala) + 21 Asn-tRNA(Asn) + 16 Gln-tRNA(Gln) + 30 Gly-tRNA(Gly) + 29 Lys-tRNA(Lys) + 17 Phe-tRNA(Phe) + 28 Pro-tRNA(Pro) + 42 Ser-tRNA(Ser) + 21 Thr-tRNA(Thr) + 21 Asp-tRNA(Asp) + 21 s_0428 + 28 s_0748 -> 1886 H+ + 943 ADP + 1886 phosphate + 943 GDP + 31 tRNA(Val), cytoplasmic + 27 tRNA(Ile), cytoplasmic + 45 tRNA(Leu), cytoplasmic + 6 tRNA(Trp), cytoplasmic + 10 tRNA(Met), cytoplasmic + 6 tRNA(Cys), cytoplasmic + 16 tRNA(His), cytoplasmic + 15 tRNA(Tyr), cytoplasmic + 41 tRNA(Ala), cytoplasmic + 21 tRNA(Asn), cytoplasmic + 16 tRNA(Gln), cytoplasmic + 30 tRNA(Gly), cytoplasmic + 29 tRNA(Lys), cytoplasmic + 17 tRNA(Phe), cytoplasmic + 28 tRNA(Pro), cytoplasmic + 42 tRNA(Ser), cytoplasmic + 21 tRNA(Thr), cytoplasmic + 21 tRNA(Asp), cytoplasmic + KLMA 40083 peptide + 21 s_1583 + 28 s_1591  (cytoplasm)

15215. r_KLMA_40084_peptide_translation
   1141 ATP + 2282 H2O + 1141 GTP + 42 Val-tRNA(Val) + 41 Ile-tRNA(Ile) + 86 Leu-tRNA(Leu) + 11 Trp-tRNA(Trp) + 16 Met-tRNA(Met) + 11 Cys-tRNA(Cys) + 11 His-tRNA(His) + 16 Tyr-tRNA(Tyr) + 30 Ala-tRNA(Ala) + 15 Asn-tRNA(Asn) + 22 Gln-tRNA(Gln) + 45 Gly-tRNA(Gly) + 17 Lys-tRNA(Lys) + 33 Phe-tRNA(Phe) + 22 Pro-tRNA(Pro) + 66 Ser-tRNA(Ser) + 39 Thr-tRNA(Thr) + 18 Asp-tRNA(Asp) + 17 s_0428 + 12 s_0748 -> 2282 H+ + 1141 ADP + 2282 phosphate + 1141 GDP + 42 tRNA(Val), cytoplasmic + 41 tRNA(Ile), cytoplasmic + 86 tRNA(Leu), cytoplasmic + 11 tRNA(Trp), cytoplasmic + 16 tRNA(Met), cytoplasmic + 11 tRNA(Cys), cytoplasmic + 11 tRNA(His), cytoplasmic + 16 tRNA(Tyr), cytoplasmic + 30 tRNA(Ala), cytoplasmic + 15 tRNA(Asn), cytoplasmic + 22 tRNA(Gln), cytoplasmic + 45 tRNA(Gly), cytoplasmic + 17 tRNA(Lys), cytoplasmic + 33 tRNA(Phe), cytoplasmic + 22 tRNA(Pro), cytoplasmic + 66 tRNA(Ser), cytoplasmic + 39 tRNA(Thr), cytoplasmic + 18 tRNA(Asp), cytoplasmic + KLMA 40084 peptide + 17 s_1583 + 12 s_1591  (cytoplasm)

15216. r_KLMA_40087_peptide_translation
   1241 ATP + 2482 H2O + 1241 GTP + 54 Val-tRNA(Val) + 42 Ile-tRNA(Ile) + 65 Leu-tRNA(Leu) + 21 Trp-tRNA(Trp) + 14 Met-tRNA(Met) + 9 Cys-tRNA(Cys) + 8 His-tRNA(His) + 33 Tyr-tRNA(Tyr) + 60 Ala-tRNA(Ala) + 11 Asn-tRNA(Asn) + 24 Gln-tRNA(Gln) + 41 Gly-tRNA(Gly) + 28 Lys-tRNA(Lys) + 31 Phe-tRNA(Phe) + 25 Pro-tRNA(Pro) + 48 Ser-tRNA(Ser) + 40 Thr-tRNA(Thr) + 22 Asp-tRNA(Asp) + 23 s_0428 + 21 s_0748 -> 2482 H+ + 1241 ADP + 2482 phosphate + 1241 GDP + 54 tRNA(Val), cytoplasmic + 42 tRNA(Ile), cytoplasmic + 65 tRNA(Leu), cytoplasmic + 21 tRNA(Trp), cytoplasmic + 14 tRNA(Met), cytoplasmic + 9 tRNA(Cys), cytoplasmic + 8 tRNA(His), cytoplasmic + 33 tRNA(Tyr), cytoplasmic + 60 tRNA(Ala), cytoplasmic + 11 tRNA(Asn), cytoplasmic + 24 tRNA(Gln), cytoplasmic + 41 tRNA(Gly), cytoplasmic + 28 tRNA(Lys), cytoplasmic + 31 tRNA(Phe), cytoplasmic + 25 tRNA(Pro), cytoplasmic + 48 tRNA(Ser), cytoplasmic + 40 tRNA(Thr), cytoplasmic + 22 tRNA(Asp), cytoplasmic + KLMA 40087 peptide + 23 s_1583 + 21 s_1591  (cytoplasm)

15217. r_KLMA_40090_peptide_translation
   459 ATP + 918 H2O + 459 GTP + 15 Val-tRNA(Val) + 11 Ile-tRNA(Ile) + 21 Leu-tRNA(Leu) + 3 Trp-tRNA(Trp) + 8 Met-tRNA(Met) + 9 His-tRNA(His) + 5 Tyr-tRNA(Tyr) + 19 Ala-tRNA(Ala) + 11 Asn-tRNA(Asn) + 11 Gln-tRNA(Gln) + 19 Gly-tRNA(Gly) + 11 Lys-tRNA(Lys) + 17 Phe-tRNA(Phe) + 15 Pro-tRNA(Pro) + 16 Ser-tRNA(Ser) + 10 Thr-tRNA(Thr) + 11 Asp-tRNA(Asp) + 6 s_0428 + 11 s_0748 -> 918 H+ + 459 ADP + 918 phosphate + 459 GDP + 15 tRNA(Val), cytoplasmic + 11 tRNA(Ile), cytoplasmic + 21 tRNA(Leu), cytoplasmic + 3 tRNA(Trp), cytoplasmic + 8 tRNA(Met), cytoplasmic + 9 tRNA(His), cytoplasmic + 5 tRNA(Tyr), cytoplasmic + 19 tRNA(Ala), cytoplasmic + 11 tRNA(Asn), cytoplasmic + 11 tRNA(Gln), cytoplasmic + 19 tRNA(Gly), cytoplasmic + 11 tRNA(Lys), cytoplasmic + 17 tRNA(Phe), cytoplasmic + 15 tRNA(Pro), cytoplasmic + 16 tRNA(Ser), cytoplasmic + 10 tRNA(Thr), cytoplasmic + 11 tRNA(Asp), cytoplasmic + KLMA 40090 peptide + 6 s_1583 + 11 s_1591  (cytoplasm)

15218. r_KLMA_40096_peptide_translation
   1155 ATP + 2310 H2O + 1155 GTP + 38 Val-tRNA(Val) + 51 Ile-tRNA(Ile) + 53 Leu-tRNA(Leu) + 8 Trp-tRNA(Trp) + 15 Met-tRNA(Met) + 7 Cys-tRNA(Cys) + 10 His-tRNA(His) + 30 Tyr-tRNA(Tyr) + 50 Ala-tRNA(Ala) + 22 Asn-tRNA(Asn) + 14 Gln-tRNA(Gln) + 45 Gly-tRNA(Gly) + 17 Lys-tRNA(Lys) + 48 Phe-tRNA(Phe) + 37 Pro-tRNA(Pro) + 38 Ser-tRNA(Ser) + 33 Thr-tRNA(Thr) + 19 Asp-tRNA(Asp) + 20 s_0428 + 22 s_0748 -> 2310 H+ + 1155 ADP + 2310 phosphate + 1155 GDP + 38 tRNA(Val), cytoplasmic + 51 tRNA(Ile), cytoplasmic + 53 tRNA(Leu), cytoplasmic + 8 tRNA(Trp), cytoplasmic + 15 tRNA(Met), cytoplasmic + 7 tRNA(Cys), cytoplasmic + 10 tRNA(His), cytoplasmic + 30 tRNA(Tyr), cytoplasmic + 50 tRNA(Ala), cytoplasmic + 22 tRNA(Asn), cytoplasmic + 14 tRNA(Gln), cytoplasmic + 45 tRNA(Gly), cytoplasmic + 17 tRNA(Lys), cytoplasmic + 48 tRNA(Phe), cytoplasmic + 37 tRNA(Pro), cytoplasmic + 38 tRNA(Ser), cytoplasmic + 33 tRNA(Thr), cytoplasmic + 19 tRNA(Asp), cytoplasmic + KLMA 40096 peptide + 20 s_1583 + 22 s_1591  (cytoplasm)

15219. r_KLMA_40102_peptide_translation
   699 ATP + 1398 H2O + 699 GTP + 33 Val-tRNA(Val) + 24 Ile-tRNA(Ile) + 26 Leu-tRNA(Leu) + 5 Trp-tRNA(Trp) + 7 Met-tRNA(Met) + 8 Cys-tRNA(Cys) + 6 His-tRNA(His) + 13 Tyr-tRNA(Tyr) + 35 Ala-tRNA(Ala) + 13 Asn-tRNA(Asn) + 10 Gln-tRNA(Gln) + 37 Gly-tRNA(Gly) + 25 Lys-tRNA(Lys) + 8 Phe-tRNA(Phe) + 13 Pro-tRNA(Pro) + 22 Ser-tRNA(Ser) + 16 Thr-tRNA(Thr) + 20 Asp-tRNA(Asp) + 8 s_0428 + 20 s_0748 -> 1398 H+ + 699 ADP + 1398 phosphate + 699 GDP + 33 tRNA(Val), cytoplasmic + 24 tRNA(Ile), cytoplasmic + 26 tRNA(Leu), cytoplasmic + 5 tRNA(Trp), cytoplasmic + 7 tRNA(Met), cytoplasmic + 8 tRNA(Cys), cytoplasmic + 6 tRNA(His), cytoplasmic + 13 tRNA(Tyr), cytoplasmic + 35 tRNA(Ala), cytoplasmic + 13 tRNA(Asn), cytoplasmic + 10 tRNA(Gln), cytoplasmic + 37 tRNA(Gly), cytoplasmic + 25 tRNA(Lys), cytoplasmic + 8 tRNA(Phe), cytoplasmic + 13 tRNA(Pro), cytoplasmic + 22 tRNA(Ser), cytoplasmic + 16 tRNA(Thr), cytoplasmic + 20 tRNA(Asp), cytoplasmic + KLMA 40102 peptide + 8 s_1583 + 20 s_1591  (cytoplasm)

15220. r_KLMA_40103_peptide_translation
   1793 ATP + 3586 H2O + 1793 GTP + 69 Val-tRNA(Val) + 55 Ile-tRNA(Ile) + 79 Leu-tRNA(Leu) + 23 Trp-tRNA(Trp) + 18 Met-tRNA(Met) + 15 Cys-tRNA(Cys) + 27 His-tRNA(His) + 47 Tyr-tRNA(Tyr) + 46 Ala-tRNA(Ala) + 52 Asn-tRNA(Asn) + 25 Gln-tRNA(Gln) + 48 Gly-tRNA(Gly) + 56 Lys-tRNA(Lys) + 63 Phe-tRNA(Phe) + 30 Pro-tRNA(Pro) + 78 Ser-tRNA(Ser) + 55 Thr-tRNA(Thr) + 47 Asp-tRNA(Asp) + 30 s_0428 + 33 s_0748 -> 3586 H+ + 1793 ADP + 3586 phosphate + 1793 GDP + 69 tRNA(Val), cytoplasmic + 55 tRNA(Ile), cytoplasmic + 79 tRNA(Leu), cytoplasmic + 23 tRNA(Trp), cytoplasmic + 18 tRNA(Met), cytoplasmic + 15 tRNA(Cys), cytoplasmic + 27 tRNA(His), cytoplasmic + 47 tRNA(Tyr), cytoplasmic + 46 tRNA(Ala), cytoplasmic + 52 tRNA(Asn), cytoplasmic + 25 tRNA(Gln), cytoplasmic + 48 tRNA(Gly), cytoplasmic + 56 tRNA(Lys), cytoplasmic + 63 tRNA(Phe), cytoplasmic + 30 tRNA(Pro), cytoplasmic + 78 tRNA(Ser), cytoplasmic + 55 tRNA(Thr), cytoplasmic + 47 tRNA(Asp), cytoplasmic + KLMA 40103 peptide + 30 s_1583 + 33 s_1591  (cytoplasm)

15221. r_KLMA_40105_peptide_translation
   981 ATP + 1962 H2O + 981 GTP + 39 Val-tRNA(Val) + 22 Ile-tRNA(Ile) + 27 Leu-tRNA(Leu) + 18 Trp-tRNA(Trp) + 9 Met-tRNA(Met) + 4 Cys-tRNA(Cys) + 10 His-tRNA(His) + 21 Tyr-tRNA(Tyr) + 27 Ala-tRNA(Ala) + 31 Asn-tRNA(Asn) + 29 Gln-tRNA(Gln) + 39 Gly-tRNA(Gly) + 31 Lys-tRNA(Lys) + 26 Phe-tRNA(Phe) + 17 Pro-tRNA(Pro) + 46 Ser-tRNA(Ser) + 22 Thr-tRNA(Thr) + 40 Asp-tRNA(Asp) + 15 s_0428 + 17 s_0748 -> 1962 H+ + 981 ADP + 1962 phosphate + 981 GDP + 39 tRNA(Val), cytoplasmic + 22 tRNA(Ile), cytoplasmic + 27 tRNA(Leu), cytoplasmic + 18 tRNA(Trp), cytoplasmic + 9 tRNA(Met), cytoplasmic + 4 tRNA(Cys), cytoplasmic + 10 tRNA(His), cytoplasmic + 21 tRNA(Tyr), cytoplasmic + 27 tRNA(Ala), cytoplasmic + 31 tRNA(Asn), cytoplasmic + 29 tRNA(Gln), cytoplasmic + 39 tRNA(Gly), cytoplasmic + 31 tRNA(Lys), cytoplasmic + 26 tRNA(Phe), cytoplasmic + 17 tRNA(Pro), cytoplasmic + 46 tRNA(Ser), cytoplasmic + 22 tRNA(Thr), cytoplasmic + 40 tRNA(Asp), cytoplasmic + KLMA 40105 peptide + 15 s_1583 + 17 s_1591  (cytoplasm)

15222. r_KLMA_40107_peptide_translation
   747 ATP + 1494 H2O + 747 GTP + 21 Val-tRNA(Val) + 30 Ile-tRNA(Ile) + 35 Leu-tRNA(Leu) + 3 Trp-tRNA(Trp) + 8 Met-tRNA(Met) + 7 Cys-tRNA(Cys) + 6 His-tRNA(His) + 9 Tyr-tRNA(Tyr) + 26 Ala-tRNA(Ala) + 15 Asn-tRNA(Asn) + 15 Gln-tRNA(Gln) + 33 Gly-tRNA(Gly) + 25 Lys-tRNA(Lys) + 10 Phe-tRNA(Phe) + 15 Pro-tRNA(Pro) + 22 Ser-tRNA(Ser) + 18 Thr-tRNA(Thr) + 31 Asp-tRNA(Asp) + 23 s_0428 + 21 s_0748 -> 1494 H+ + 747 ADP + 1494 phosphate + 747 GDP + 21 tRNA(Val), cytoplasmic + 30 tRNA(Ile), cytoplasmic + 35 tRNA(Leu), cytoplasmic + 3 tRNA(Trp), cytoplasmic + 8 tRNA(Met), cytoplasmic + 7 tRNA(Cys), cytoplasmic + 6 tRNA(His), cytoplasmic + 9 tRNA(Tyr), cytoplasmic + 26 tRNA(Ala), cytoplasmic + 15 tRNA(Asn), cytoplasmic + 15 tRNA(Gln), cytoplasmic + 33 tRNA(Gly), cytoplasmic + 25 tRNA(Lys), cytoplasmic + 10 tRNA(Phe), cytoplasmic + 15 tRNA(Pro), cytoplasmic + 22 tRNA(Ser), cytoplasmic + 18 tRNA(Thr), cytoplasmic + 31 tRNA(Asp), cytoplasmic + KLMA 40107 peptide + 23 s_1583 + 21 s_1591  (cytoplasm)

15223. r_KLMA_40110_peptide_translation
   1007 ATP + 2014 H2O + 1007 GTP + 37 Val-tRNA(Val) + 23 Ile-tRNA(Ile) + 48 Leu-tRNA(Leu) + 3 Trp-tRNA(Trp) + 12 Met-tRNA(Met) + 5 Cys-tRNA(Cys) + 11 His-tRNA(His) + 16 Tyr-tRNA(Tyr) + 48 Ala-tRNA(Ala) + 24 Asn-tRNA(Asn) + 25 Gln-tRNA(Gln) + 24 Gly-tRNA(Gly) + 38 Lys-tRNA(Lys) + 23 Phe-tRNA(Phe) + 25 Pro-tRNA(Pro) + 37 Ser-tRNA(Ser) + 28 Thr-tRNA(Thr) + 27 Asp-tRNA(Asp) + 18 s_0428 + 31 s_0748 -> 2014 H+ + 1007 ADP + 2014 phosphate + 1007 GDP + 37 tRNA(Val), cytoplasmic + 23 tRNA(Ile), cytoplasmic + 48 tRNA(Leu), cytoplasmic + 3 tRNA(Trp), cytoplasmic + 12 tRNA(Met), cytoplasmic + 5 tRNA(Cys), cytoplasmic + 11 tRNA(His), cytoplasmic + 16 tRNA(Tyr), cytoplasmic + 48 tRNA(Ala), cytoplasmic + 24 tRNA(Asn), cytoplasmic + 25 tRNA(Gln), cytoplasmic + 24 tRNA(Gly), cytoplasmic + 38 tRNA(Lys), cytoplasmic + 23 tRNA(Phe), cytoplasmic + 25 tRNA(Pro), cytoplasmic + 37 tRNA(Ser), cytoplasmic + 28 tRNA(Thr), cytoplasmic + 27 tRNA(Asp), cytoplasmic + KLMA 40110 peptide + 18 s_1583 + 31 s_1591  (cytoplasm)

15224. r_KLMA_40111_peptide_translation
   771 ATP + 1542 H2O + 771 GTP + 24 Val-tRNA(Val) + 28 Ile-tRNA(Ile) + 39 Leu-tRNA(Leu) + 8 Trp-tRNA(Trp) + 8 Met-tRNA(Met) + 2 Cys-tRNA(Cys) + 22 His-tRNA(His) + 26 Tyr-tRNA(Tyr) + 21 Ala-tRNA(Ala) + 17 Asn-tRNA(Asn) + 8 Gln-tRNA(Gln) + 14 Gly-tRNA(Gly) + 27 Lys-tRNA(Lys) + 29 Phe-tRNA(Phe) + 18 Pro-tRNA(Pro) + 24 Ser-tRNA(Ser) + 23 Thr-tRNA(Thr) + 16 Asp-tRNA(Asp) + 11 s_0428 + 20 s_0748 -> 1542 H+ + 771 ADP + 1542 phosphate + 771 GDP + 24 tRNA(Val), cytoplasmic + 28 tRNA(Ile), cytoplasmic + 39 tRNA(Leu), cytoplasmic + 8 tRNA(Trp), cytoplasmic + 8 tRNA(Met), cytoplasmic + 2 tRNA(Cys), cytoplasmic + 22 tRNA(His), cytoplasmic + 26 tRNA(Tyr), cytoplasmic + 21 tRNA(Ala), cytoplasmic + 17 tRNA(Asn), cytoplasmic + 8 tRNA(Gln), cytoplasmic + 14 tRNA(Gly), cytoplasmic + 27 tRNA(Lys), cytoplasmic + 29 tRNA(Phe), cytoplasmic + 18 tRNA(Pro), cytoplasmic + 24 tRNA(Ser), cytoplasmic + 23 tRNA(Thr), cytoplasmic + 16 tRNA(Asp), cytoplasmic + KLMA 40111 peptide + 11 s_1583 + 20 s_1591  (cytoplasm)

15225. r_KLMA_40115_peptide_translation
   649 ATP + 1298 H2O + 649 GTP + 18 Val-tRNA(Val) + 14 Ile-tRNA(Ile) + 28 Leu-tRNA(Leu) + 7 Trp-tRNA(Trp) + 11 Met-tRNA(Met) + 3 Cys-tRNA(Cys) + 12 His-tRNA(His) + 11 Tyr-tRNA(Tyr) + 14 Ala-tRNA(Ala) + 12 Asn-tRNA(Asn) + 10 Gln-tRNA(Gln) + 25 Gly-tRNA(Gly) + 18 Lys-tRNA(Lys) + 15 Phe-tRNA(Phe) + 20 Pro-tRNA(Pro) + 14 Ser-tRNA(Ser) + 23 Thr-tRNA(Thr) + 24 Asp-tRNA(Asp) + 21 s_0428 + 24 s_0748 -> 1298 H+ + 649 ADP + 1298 phosphate + 649 GDP + 18 tRNA(Val), cytoplasmic + 14 tRNA(Ile), cytoplasmic + 28 tRNA(Leu), cytoplasmic + 7 tRNA(Trp), cytoplasmic + 11 tRNA(Met), cytoplasmic + 3 tRNA(Cys), cytoplasmic + 12 tRNA(His), cytoplasmic + 11 tRNA(Tyr), cytoplasmic + 14 tRNA(Ala), cytoplasmic + 12 tRNA(Asn), cytoplasmic + 10 tRNA(Gln), cytoplasmic + 25 tRNA(Gly), cytoplasmic + 18 tRNA(Lys), cytoplasmic + 15 tRNA(Phe), cytoplasmic + 20 tRNA(Pro), cytoplasmic + 14 tRNA(Ser), cytoplasmic + 23 tRNA(Thr), cytoplasmic + 24 tRNA(Asp), cytoplasmic + KLMA 40115 peptide + 21 s_1583 + 24 s_1591  (cytoplasm)

15226. r_KLMA_40122_peptide_translation
   1303 ATP + 2606 H2O + 1303 GTP + 37 Val-tRNA(Val) + 37 Ile-tRNA(Ile) + 55 Leu-tRNA(Leu) + 2 Trp-tRNA(Trp) + 25 Met-tRNA(Met) + 8 Cys-tRNA(Cys) + 17 His-tRNA(His) + 20 Tyr-tRNA(Tyr) + 39 Ala-tRNA(Ala) + 27 Asn-tRNA(Asn) + 24 Gln-tRNA(Gln) + 34 Gly-tRNA(Gly) + 54 Lys-tRNA(Lys) + 34 Phe-tRNA(Phe) + 36 Pro-tRNA(Pro) + 30 Ser-tRNA(Ser) + 36 Thr-tRNA(Thr) + 39 Asp-tRNA(Asp) + 37 s_0428 + 60 s_0748 -> 2606 H+ + 1303 ADP + 2606 phosphate + 1303 GDP + 37 tRNA(Val), cytoplasmic + 37 tRNA(Ile), cytoplasmic + 55 tRNA(Leu), cytoplasmic + 2 tRNA(Trp), cytoplasmic + 25 tRNA(Met), cytoplasmic + 8 tRNA(Cys), cytoplasmic + 17 tRNA(His), cytoplasmic + 20 tRNA(Tyr), cytoplasmic + 39 tRNA(Ala), cytoplasmic + 27 tRNA(Asn), cytoplasmic + 24 tRNA(Gln), cytoplasmic + 34 tRNA(Gly), cytoplasmic + 54 tRNA(Lys), cytoplasmic + 34 tRNA(Phe), cytoplasmic + 36 tRNA(Pro), cytoplasmic + 30 tRNA(Ser), cytoplasmic + 36 tRNA(Thr), cytoplasmic + 39 tRNA(Asp), cytoplasmic + KLMA 40122 peptide + 37 s_1583 + 60 s_1591  (cytoplasm)

15227. r_KLMA_40123_peptide_translation
   1243 ATP + 2486 H2O + 1243 GTP + 47 Val-tRNA(Val) + 52 Ile-tRNA(Ile) + 62 Leu-tRNA(Leu) + 12 Trp-tRNA(Trp) + 13 Met-tRNA(Met) + 9 Cys-tRNA(Cys) + 12 His-tRNA(His) + 30 Tyr-tRNA(Tyr) + 48 Ala-tRNA(Ala) + 25 Asn-tRNA(Asn) + 14 Gln-tRNA(Gln) + 53 Gly-tRNA(Gly) + 32 Lys-tRNA(Lys) + 37 Phe-tRNA(Phe) + 23 Pro-tRNA(Pro) + 43 Ser-tRNA(Ser) + 27 Thr-tRNA(Thr) + 27 Asp-tRNA(Asp) + 25 s_0428 + 30 s_0748 -> 2486 H+ + 1243 ADP + 2486 phosphate + 1243 GDP + 47 tRNA(Val), cytoplasmic + 52 tRNA(Ile), cytoplasmic + 62 tRNA(Leu), cytoplasmic + 12 tRNA(Trp), cytoplasmic + 13 tRNA(Met), cytoplasmic + 9 tRNA(Cys), cytoplasmic + 12 tRNA(His), cytoplasmic + 30 tRNA(Tyr), cytoplasmic + 48 tRNA(Ala), cytoplasmic + 25 tRNA(Asn), cytoplasmic + 14 tRNA(Gln), cytoplasmic + 53 tRNA(Gly), cytoplasmic + 32 tRNA(Lys), cytoplasmic + 37 tRNA(Phe), cytoplasmic + 23 tRNA(Pro), cytoplasmic + 43 tRNA(Ser), cytoplasmic + 27 tRNA(Thr), cytoplasmic + 27 tRNA(Asp), cytoplasmic + KLMA 40123 peptide + 25 s_1583 + 30 s_1591  (cytoplasm)

15228. r_KLMA_40124_peptide_translation
   709 ATP + 1418 H2O + 709 GTP + 20 Val-tRNA(Val) + 18 Ile-tRNA(Ile) + 25 Leu-tRNA(Leu) + 4 Trp-tRNA(Trp) + 10 Met-tRNA(Met) + 7 Cys-tRNA(Cys) + 11 His-tRNA(His) + 10 Tyr-tRNA(Tyr) + 16 Ala-tRNA(Ala) + 20 Asn-tRNA(Asn) + 17 Gln-tRNA(Gln) + 19 Gly-tRNA(Gly) + 22 Lys-tRNA(Lys) + 16 Phe-tRNA(Phe) + 14 Pro-tRNA(Pro) + 24 Ser-tRNA(Ser) + 28 Thr-tRNA(Thr) + 20 Asp-tRNA(Asp) + 26 s_0428 + 27 s_0748 -> 1418 H+ + 709 ADP + 1418 phosphate + 709 GDP + 20 tRNA(Val), cytoplasmic + 18 tRNA(Ile), cytoplasmic + 25 tRNA(Leu), cytoplasmic + 4 tRNA(Trp), cytoplasmic + 10 tRNA(Met), cytoplasmic + 7 tRNA(Cys), cytoplasmic + 11 tRNA(His), cytoplasmic + 10 tRNA(Tyr), cytoplasmic + 16 tRNA(Ala), cytoplasmic + 20 tRNA(Asn), cytoplasmic + 17 tRNA(Gln), cytoplasmic + 19 tRNA(Gly), cytoplasmic + 22 tRNA(Lys), cytoplasmic + 16 tRNA(Phe), cytoplasmic + 14 tRNA(Pro), cytoplasmic + 24 tRNA(Ser), cytoplasmic + 28 tRNA(Thr), cytoplasmic + 20 tRNA(Asp), cytoplasmic + KLMA 40124 peptide + 26 s_1583 + 27 s_1591  (cytoplasm)

15229. r_KLMA_40125_peptide_translation
   499 ATP + 998 H2O + 499 GTP + 26 Val-tRNA(Val) + 17 Ile-tRNA(Ile) + 17 Leu-tRNA(Leu) + 3 Trp-tRNA(Trp) + 3 Met-tRNA(Met) + Cys-tRNA(Cys) + 5 His-tRNA(His) + 5 Tyr-tRNA(Tyr) + 28 Ala-tRNA(Ala) + 12 Asn-tRNA(Asn) + 9 Gln-tRNA(Gln) + 18 Gly-tRNA(Gly) + 21 Lys-tRNA(Lys) + 11 Phe-tRNA(Phe) + 5 Pro-tRNA(Pro) + 15 Ser-tRNA(Ser) + 13 Thr-tRNA(Thr) + 15 Asp-tRNA(Asp) + 8 s_0428 + 17 s_0748 -> 998 H+ + 499 ADP + 998 phosphate + 499 GDP + 26 tRNA(Val), cytoplasmic + 17 tRNA(Ile), cytoplasmic + 17 tRNA(Leu), cytoplasmic + 3 tRNA(Trp), cytoplasmic + 3 tRNA(Met), cytoplasmic + tRNA(Cys), cytoplasmic + 5 tRNA(His), cytoplasmic + 5 tRNA(Tyr), cytoplasmic + 28 tRNA(Ala), cytoplasmic + 12 tRNA(Asn), cytoplasmic + 9 tRNA(Gln), cytoplasmic + 18 tRNA(Gly), cytoplasmic + 21 tRNA(Lys), cytoplasmic + 11 tRNA(Phe), cytoplasmic + 5 tRNA(Pro), cytoplasmic + 15 tRNA(Ser), cytoplasmic + 13 tRNA(Thr), cytoplasmic + 15 tRNA(Asp), cytoplasmic + KLMA 40125 peptide + 8 s_1583 + 17 s_1591  (cytoplasm)

15230. r_KLMA_40126_peptide_translation
   461 ATP + 922 H2O + 461 GTP + 17 Val-tRNA(Val) + 22 Ile-tRNA(Ile) + 32 Leu-tRNA(Leu) + 5 Trp-tRNA(Trp) + 5 Met-tRNA(Met) + 5 Cys-tRNA(Cys) + 7 His-tRNA(His) + 10 Tyr-tRNA(Tyr) + 15 Ala-tRNA(Ala) + 4 Asn-tRNA(Asn) + 5 Gln-tRNA(Gln) + 14 Gly-tRNA(Gly) + 17 Lys-tRNA(Lys) + 8 Phe-tRNA(Phe) + 8 Pro-tRNA(Pro) + 17 Ser-tRNA(Ser) + 14 Thr-tRNA(Thr) + 10 Asp-tRNA(Asp) + 8 s_0428 + 7 s_0748 -> 922 H+ + 461 ADP + 922 phosphate + 461 GDP + 17 tRNA(Val), cytoplasmic + 22 tRNA(Ile), cytoplasmic + 32 tRNA(Leu), cytoplasmic + 5 tRNA(Trp), cytoplasmic + 5 tRNA(Met), cytoplasmic + 5 tRNA(Cys), cytoplasmic + 7 tRNA(His), cytoplasmic + 10 tRNA(Tyr), cytoplasmic + 15 tRNA(Ala), cytoplasmic + 4 tRNA(Asn), cytoplasmic + 5 tRNA(Gln), cytoplasmic + 14 tRNA(Gly), cytoplasmic + 17 tRNA(Lys), cytoplasmic + 8 tRNA(Phe), cytoplasmic + 8 tRNA(Pro), cytoplasmic + 17 tRNA(Ser), cytoplasmic + 14 tRNA(Thr), cytoplasmic + 10 tRNA(Asp), cytoplasmic + KLMA 40126 peptide + 8 s_1583 + 7 s_1591  (cytoplasm)

15231. r_KLMA_40133_peptide_translation
   1561 ATP + 3122 H2O + 1561 GTP + 51 Val-tRNA(Val) + 40 Ile-tRNA(Ile) + 64 Leu-tRNA(Leu) + 9 Trp-tRNA(Trp) + 23 Met-tRNA(Met) + 18 Cys-tRNA(Cys) + 17 His-tRNA(His) + 19 Tyr-tRNA(Tyr) + 72 Ala-tRNA(Ala) + 27 Asn-tRNA(Asn) + 29 Gln-tRNA(Gln) + 65 Gly-tRNA(Gly) + 39 Lys-tRNA(Lys) + 25 Phe-tRNA(Phe) + 29 Pro-tRNA(Pro) + 75 Ser-tRNA(Ser) + 43 Thr-tRNA(Thr) + 63 Asp-tRNA(Asp) + 37 s_0428 + 35 s_0748 -> 3122 H+ + 1561 ADP + 3122 phosphate + 1561 GDP + 51 tRNA(Val), cytoplasmic + 40 tRNA(Ile), cytoplasmic + 64 tRNA(Leu), cytoplasmic + 9 tRNA(Trp), cytoplasmic + 23 tRNA(Met), cytoplasmic + 18 tRNA(Cys), cytoplasmic + 17 tRNA(His), cytoplasmic + 19 tRNA(Tyr), cytoplasmic + 72 tRNA(Ala), cytoplasmic + 27 tRNA(Asn), cytoplasmic + 29 tRNA(Gln), cytoplasmic + 65 tRNA(Gly), cytoplasmic + 39 tRNA(Lys), cytoplasmic + 25 tRNA(Phe), cytoplasmic + 29 tRNA(Pro), cytoplasmic + 75 tRNA(Ser), cytoplasmic + 43 tRNA(Thr), cytoplasmic + 63 tRNA(Asp), cytoplasmic + KLMA 40133 peptide + 37 s_1583 + 35 s_1591  (cytoplasm)

15232. r_KLMA_40139_peptide_translation
   1087 ATP + 2174 H2O + 1087 GTP + 35 Val-tRNA(Val) + 34 Ile-tRNA(Ile) + 56 Leu-tRNA(Leu) + 3 Trp-tRNA(Trp) + 10 Met-tRNA(Met) + 8 Cys-tRNA(Cys) + 11 His-tRNA(His) + 22 Tyr-tRNA(Tyr) + 39 Ala-tRNA(Ala) + 20 Asn-tRNA(Asn) + 27 Gln-tRNA(Gln) + 34 Gly-tRNA(Gly) + 37 Lys-tRNA(Lys) + 19 Phe-tRNA(Phe) + 33 Pro-tRNA(Pro) + 44 Ser-tRNA(Ser) + 25 Thr-tRNA(Thr) + 22 Asp-tRNA(Asp) + 22 s_0428 + 42 s_0748 -> 2174 H+ + 1087 ADP + 2174 phosphate + 1087 GDP + 35 tRNA(Val), cytoplasmic + 34 tRNA(Ile), cytoplasmic + 56 tRNA(Leu), cytoplasmic + 3 tRNA(Trp), cytoplasmic + 10 tRNA(Met), cytoplasmic + 8 tRNA(Cys), cytoplasmic + 11 tRNA(His), cytoplasmic + 22 tRNA(Tyr), cytoplasmic + 39 tRNA(Ala), cytoplasmic + 20 tRNA(Asn), cytoplasmic + 27 tRNA(Gln), cytoplasmic + 34 tRNA(Gly), cytoplasmic + 37 tRNA(Lys), cytoplasmic + 19 tRNA(Phe), cytoplasmic + 33 tRNA(Pro), cytoplasmic + 44 tRNA(Ser), cytoplasmic + 25 tRNA(Thr), cytoplasmic + 22 tRNA(Asp), cytoplasmic + KLMA 40139 peptide + 22 s_1583 + 42 s_1591  (cytoplasm)

15233. r_KLMA_40147_peptide_translation
   1833 ATP + 3666 H2O + 1833 GTP + 84 Val-tRNA(Val) + 65 Ile-tRNA(Ile) + 91 Leu-tRNA(Leu) + 13 Trp-tRNA(Trp) + 14 Met-tRNA(Met) + 12 Cys-tRNA(Cys) + 27 His-tRNA(His) + 43 Tyr-tRNA(Tyr) + 60 Ala-tRNA(Ala) + 44 Asn-tRNA(Asn) + 25 Gln-tRNA(Gln) + 56 Gly-tRNA(Gly) + 56 Lys-tRNA(Lys) + 37 Phe-tRNA(Phe) + 45 Pro-tRNA(Pro) + 75 Ser-tRNA(Ser) + 49 Thr-tRNA(Thr) + 52 Asp-tRNA(Asp) + 30 s_0428 + 38 s_0748 -> 3666 H+ + 1833 ADP + 3666 phosphate + 1833 GDP + 84 tRNA(Val), cytoplasmic + 65 tRNA(Ile), cytoplasmic + 91 tRNA(Leu), cytoplasmic + 13 tRNA(Trp), cytoplasmic + 14 tRNA(Met), cytoplasmic + 12 tRNA(Cys), cytoplasmic + 27 tRNA(His), cytoplasmic + 43 tRNA(Tyr), cytoplasmic + 60 tRNA(Ala), cytoplasmic + 44 tRNA(Asn), cytoplasmic + 25 tRNA(Gln), cytoplasmic + 56 tRNA(Gly), cytoplasmic + 56 tRNA(Lys), cytoplasmic + 37 tRNA(Phe), cytoplasmic + 45 tRNA(Pro), cytoplasmic + 75 tRNA(Ser), cytoplasmic + 49 tRNA(Thr), cytoplasmic + 52 tRNA(Asp), cytoplasmic + KLMA 40147 peptide + 30 s_1583 + 38 s_1591  (cytoplasm)

15234. r_KLMA_40148_peptide_translation
   813 ATP + 1626 H2O + 813 GTP + 27 Val-tRNA(Val) + 26 Ile-tRNA(Ile) + 41 Leu-tRNA(Leu) + 5 Trp-tRNA(Trp) + 13 Met-tRNA(Met) + 8 Cys-tRNA(Cys) + 10 His-tRNA(His) + 17 Tyr-tRNA(Tyr) + 33 Ala-tRNA(Ala) + 6 Asn-tRNA(Asn) + 18 Gln-tRNA(Gln) + 31 Gly-tRNA(Gly) + 23 Lys-tRNA(Lys) + 6 Phe-tRNA(Phe) + 16 Pro-tRNA(Pro) + 26 Ser-tRNA(Ser) + 13 Thr-tRNA(Thr) + 18 Asp-tRNA(Asp) + 33 s_0428 + 36 s_0748 -> 1626 H+ + 813 ADP + 1626 phosphate + 813 GDP + 27 tRNA(Val), cytoplasmic + 26 tRNA(Ile), cytoplasmic + 41 tRNA(Leu), cytoplasmic + 5 tRNA(Trp), cytoplasmic + 13 tRNA(Met), cytoplasmic + 8 tRNA(Cys), cytoplasmic + 10 tRNA(His), cytoplasmic + 17 tRNA(Tyr), cytoplasmic + 33 tRNA(Ala), cytoplasmic + 6 tRNA(Asn), cytoplasmic + 18 tRNA(Gln), cytoplasmic + 31 tRNA(Gly), cytoplasmic + 23 tRNA(Lys), cytoplasmic + 6 tRNA(Phe), cytoplasmic + 16 tRNA(Pro), cytoplasmic + 26 tRNA(Ser), cytoplasmic + 13 tRNA(Thr), cytoplasmic + 18 tRNA(Asp), cytoplasmic + KLMA 40148 peptide + 33 s_1583 + 36 s_1591  (cytoplasm)

15235. r_KLMA_40152_peptide_translation
   467 ATP + 934 H2O + 467 GTP + 17 Val-tRNA(Val) + 20 Ile-tRNA(Ile) + 22 Leu-tRNA(Leu) + 4 Trp-tRNA(Trp) + 9 Met-tRNA(Met) + 2 Cys-tRNA(Cys) + 4 His-tRNA(His) + 8 Tyr-tRNA(Tyr) + 7 Ala-tRNA(Ala) + 20 Asn-tRNA(Asn) + 8 Gln-tRNA(Gln) + 10 Gly-tRNA(Gly) + 21 Lys-tRNA(Lys) + 12 Phe-tRNA(Phe) + 3 Pro-tRNA(Pro) + 14 Ser-tRNA(Ser) + 10 Thr-tRNA(Thr) + 17 Asp-tRNA(Asp) + 9 s_0428 + 16 s_0748 -> 934 H+ + 467 ADP + 934 phosphate + 467 GDP + 17 tRNA(Val), cytoplasmic + 20 tRNA(Ile), cytoplasmic + 22 tRNA(Leu), cytoplasmic + 4 tRNA(Trp), cytoplasmic + 9 tRNA(Met), cytoplasmic + 2 tRNA(Cys), cytoplasmic + 4 tRNA(His), cytoplasmic + 8 tRNA(Tyr), cytoplasmic + 7 tRNA(Ala), cytoplasmic + 20 tRNA(Asn), cytoplasmic + 8 tRNA(Gln), cytoplasmic + 10 tRNA(Gly), cytoplasmic + 21 tRNA(Lys), cytoplasmic + 12 tRNA(Phe), cytoplasmic + 3 tRNA(Pro), cytoplasmic + 14 tRNA(Ser), cytoplasmic + 10 tRNA(Thr), cytoplasmic + 17 tRNA(Asp), cytoplasmic + KLMA 40152 peptide + 9 s_1583 + 16 s_1591  (cytoplasm)

15236. r_KLMA_40153_peptide_translation
   1011 ATP + 2022 H2O + 1011 GTP + 41 Val-tRNA(Val) + 25 Ile-tRNA(Ile) + 44 Leu-tRNA(Leu) + 8 Trp-tRNA(Trp) + 3 Met-tRNA(Met) + 5 Cys-tRNA(Cys) + 11 His-tRNA(His) + 20 Tyr-tRNA(Tyr) + 25 Ala-tRNA(Ala) + 23 Asn-tRNA(Asn) + 18 Gln-tRNA(Gln) + 36 Gly-tRNA(Gly) + 41 Lys-tRNA(Lys) + 25 Phe-tRNA(Phe) + 37 Pro-tRNA(Pro) + 39 Ser-tRNA(Ser) + 23 Thr-tRNA(Thr) + 25 Asp-tRNA(Asp) + 22 s_0428 + 34 s_0748 -> 2022 H+ + 1011 ADP + 2022 phosphate + 1011 GDP + 41 tRNA(Val), cytoplasmic + 25 tRNA(Ile), cytoplasmic + 44 tRNA(Leu), cytoplasmic + 8 tRNA(Trp), cytoplasmic + 3 tRNA(Met), cytoplasmic + 5 tRNA(Cys), cytoplasmic + 11 tRNA(His), cytoplasmic + 20 tRNA(Tyr), cytoplasmic + 25 tRNA(Ala), cytoplasmic + 23 tRNA(Asn), cytoplasmic + 18 tRNA(Gln), cytoplasmic + 36 tRNA(Gly), cytoplasmic + 41 tRNA(Lys), cytoplasmic + 25 tRNA(Phe), cytoplasmic + 37 tRNA(Pro), cytoplasmic + 39 tRNA(Ser), cytoplasmic + 23 tRNA(Thr), cytoplasmic + 25 tRNA(Asp), cytoplasmic + KLMA 40153 peptide + 22 s_1583 + 34 s_1591  (cytoplasm)

15237. r_KLMA_40161_peptide_translation
   3163 ATP + 6326 H2O + 3163 GTP + 122 Val-tRNA(Val) + 115 Ile-tRNA(Ile) + 145 Leu-tRNA(Leu) + 17 Trp-tRNA(Trp) + 27 Met-tRNA(Met) + 18 Cys-tRNA(Cys) + 42 His-tRNA(His) + 44 Tyr-tRNA(Tyr) + 110 Ala-tRNA(Ala) + 77 Asn-tRNA(Asn) + 40 Gln-tRNA(Gln) + 110 Gly-tRNA(Gly) + 113 Lys-tRNA(Lys) + 60 Phe-tRNA(Phe) + 67 Pro-tRNA(Pro) + 115 Ser-tRNA(Ser) + 112 Thr-tRNA(Thr) + 80 Asp-tRNA(Asp) + 60 s_0428 + 107 s_0748 -> 6326 H+ + 3163 ADP + 6326 phosphate + 3163 GDP + 122 tRNA(Val), cytoplasmic + 115 tRNA(Ile), cytoplasmic + 145 tRNA(Leu), cytoplasmic + 17 tRNA(Trp), cytoplasmic + 27 tRNA(Met), cytoplasmic + 18 tRNA(Cys), cytoplasmic + 42 tRNA(His), cytoplasmic + 44 tRNA(Tyr), cytoplasmic + 110 tRNA(Ala), cytoplasmic + 77 tRNA(Asn), cytoplasmic + 40 tRNA(Gln), cytoplasmic + 110 tRNA(Gly), cytoplasmic + 113 tRNA(Lys), cytoplasmic + 60 tRNA(Phe), cytoplasmic + 67 tRNA(Pro), cytoplasmic + 115 tRNA(Ser), cytoplasmic + 112 tRNA(Thr), cytoplasmic + 80 tRNA(Asp), cytoplasmic + KLMA 40161 peptide + 60 s_1583 + 107 s_1591  (cytoplasm)

15238. r_KLMA_40163_peptide_translation
   695 ATP + 1390 H2O + 695 GTP + 28 Val-tRNA(Val) + 23 Ile-tRNA(Ile) + 32 Leu-tRNA(Leu) + 5 Trp-tRNA(Trp) + 9 Met-tRNA(Met) + 2 Cys-tRNA(Cys) + 5 His-tRNA(His) + 25 Tyr-tRNA(Tyr) + 25 Ala-tRNA(Ala) + 14 Asn-tRNA(Asn) + 12 Gln-tRNA(Gln) + 22 Gly-tRNA(Gly) + 29 Lys-tRNA(Lys) + 16 Phe-tRNA(Phe) + 13 Pro-tRNA(Pro) + 21 Ser-tRNA(Ser) + 21 Thr-tRNA(Thr) + 15 Asp-tRNA(Asp) + 11 s_0428 + 19 s_0748 -> 1390 H+ + 695 ADP + 1390 phosphate + 695 GDP + 28 tRNA(Val), cytoplasmic + 23 tRNA(Ile), cytoplasmic + 32 tRNA(Leu), cytoplasmic + 5 tRNA(Trp), cytoplasmic + 9 tRNA(Met), cytoplasmic + 2 tRNA(Cys), cytoplasmic + 5 tRNA(His), cytoplasmic + 25 tRNA(Tyr), cytoplasmic + 25 tRNA(Ala), cytoplasmic + 14 tRNA(Asn), cytoplasmic + 12 tRNA(Gln), cytoplasmic + 22 tRNA(Gly), cytoplasmic + 29 tRNA(Lys), cytoplasmic + 16 tRNA(Phe), cytoplasmic + 13 tRNA(Pro), cytoplasmic + 21 tRNA(Ser), cytoplasmic + 21 tRNA(Thr), cytoplasmic + 15 tRNA(Asp), cytoplasmic + KLMA 40163 peptide + 11 s_1583 + 19 s_1591  (cytoplasm)

15239. r_KLMA_40176_peptide_translation
   3033 ATP + 6066 H2O + 3033 GTP + 104 Val-tRNA(Val) + 130 Ile-tRNA(Ile) + 174 Leu-tRNA(Leu) + 24 Trp-tRNA(Trp) + 36 Met-tRNA(Met) + 16 Cys-tRNA(Cys) + 34 His-tRNA(His) + 55 Tyr-tRNA(Tyr) + 98 Ala-tRNA(Ala) + 58 Asn-tRNA(Asn) + 57 Gln-tRNA(Gln) + 87 Gly-tRNA(Gly) + 87 Lys-tRNA(Lys) + 74 Phe-tRNA(Phe) + 47 Pro-tRNA(Pro) + 132 Ser-tRNA(Ser) + 90 Thr-tRNA(Thr) + 65 Asp-tRNA(Asp) + 68 s_0428 + 80 s_0748 -> 6066 H+ + 3033 ADP + 6066 phosphate + 3033 GDP + 104 tRNA(Val), cytoplasmic + 130 tRNA(Ile), cytoplasmic + 174 tRNA(Leu), cytoplasmic + 24 tRNA(Trp), cytoplasmic + 36 tRNA(Met), cytoplasmic + 16 tRNA(Cys), cytoplasmic + 34 tRNA(His), cytoplasmic + 55 tRNA(Tyr), cytoplasmic + 98 tRNA(Ala), cytoplasmic + 58 tRNA(Asn), cytoplasmic + 57 tRNA(Gln), cytoplasmic + 87 tRNA(Gly), cytoplasmic + 87 tRNA(Lys), cytoplasmic + 74 tRNA(Phe), cytoplasmic + 47 tRNA(Pro), cytoplasmic + 132 tRNA(Ser), cytoplasmic + 90 tRNA(Thr), cytoplasmic + 65 tRNA(Asp), cytoplasmic + KLMA 40176 peptide + 68 s_1583 + 80 s_1591  (cytoplasm)

15240. r_KLMA_40178_peptide_translation
   773 ATP + 1546 H2O + 773 GTP + 22 Val-tRNA(Val) + 26 Ile-tRNA(Ile) + 29 Leu-tRNA(Leu) + 6 Trp-tRNA(Trp) + 9 Met-tRNA(Met) + 2 Cys-tRNA(Cys) + 7 His-tRNA(His) + 17 Tyr-tRNA(Tyr) + 25 Ala-tRNA(Ala) + 10 Asn-tRNA(Asn) + 18 Gln-tRNA(Gln) + 23 Gly-tRNA(Gly) + 32 Lys-tRNA(Lys) + 19 Phe-tRNA(Phe) + 28 Pro-tRNA(Pro) + 26 Ser-tRNA(Ser) + 23 Thr-tRNA(Thr) + 19 Asp-tRNA(Asp) + 18 s_0428 + 27 s_0748 -> 1546 H+ + 773 ADP + 1546 phosphate + 773 GDP + 22 tRNA(Val), cytoplasmic + 26 tRNA(Ile), cytoplasmic + 29 tRNA(Leu), cytoplasmic + 6 tRNA(Trp), cytoplasmic + 9 tRNA(Met), cytoplasmic + 2 tRNA(Cys), cytoplasmic + 7 tRNA(His), cytoplasmic + 17 tRNA(Tyr), cytoplasmic + 25 tRNA(Ala), cytoplasmic + 10 tRNA(Asn), cytoplasmic + 18 tRNA(Gln), cytoplasmic + 23 tRNA(Gly), cytoplasmic + 32 tRNA(Lys), cytoplasmic + 19 tRNA(Phe), cytoplasmic + 28 tRNA(Pro), cytoplasmic + 26 tRNA(Ser), cytoplasmic + 23 tRNA(Thr), cytoplasmic + 19 tRNA(Asp), cytoplasmic + KLMA 40178 peptide + 18 s_1583 + 27 s_1591  (cytoplasm)

15241. r_KLMA_40179_peptide_translation
   1241 ATP + 2482 H2O + 1241 GTP + 31 Val-tRNA(Val) + 39 Ile-tRNA(Ile) + 58 Leu-tRNA(Leu) + 13 Trp-tRNA(Trp) + 15 Met-tRNA(Met) + 7 Cys-tRNA(Cys) + 9 His-tRNA(His) + 41 Tyr-tRNA(Tyr) + 46 Ala-tRNA(Ala) + 20 Asn-tRNA(Asn) + 24 Gln-tRNA(Gln) + 28 Gly-tRNA(Gly) + 55 Lys-tRNA(Lys) + 52 Phe-tRNA(Phe) + 25 Pro-tRNA(Pro) + 36 Ser-tRNA(Ser) + 32 Thr-tRNA(Thr) + 28 Asp-tRNA(Asp) + 27 s_0428 + 34 s_0748 -> 2482 H+ + 1241 ADP + 2482 phosphate + 1241 GDP + 31 tRNA(Val), cytoplasmic + 39 tRNA(Ile), cytoplasmic + 58 tRNA(Leu), cytoplasmic + 13 tRNA(Trp), cytoplasmic + 15 tRNA(Met), cytoplasmic + 7 tRNA(Cys), cytoplasmic + 9 tRNA(His), cytoplasmic + 41 tRNA(Tyr), cytoplasmic + 46 tRNA(Ala), cytoplasmic + 20 tRNA(Asn), cytoplasmic + 24 tRNA(Gln), cytoplasmic + 28 tRNA(Gly), cytoplasmic + 55 tRNA(Lys), cytoplasmic + 52 tRNA(Phe), cytoplasmic + 25 tRNA(Pro), cytoplasmic + 36 tRNA(Ser), cytoplasmic + 32 tRNA(Thr), cytoplasmic + 28 tRNA(Asp), cytoplasmic + KLMA 40179 peptide + 27 s_1583 + 34 s_1591  (cytoplasm)

15242. r_KLMA_40191_peptide_translation
   1611 ATP + 3222 H2O + 1611 GTP + 59 Val-tRNA(Val) + 43 Ile-tRNA(Ile) + 61 Leu-tRNA(Leu) + 10 Trp-tRNA(Trp) + 13 Met-tRNA(Met) + 9 Cys-tRNA(Cys) + 16 His-tRNA(His) + 34 Tyr-tRNA(Tyr) + 44 Ala-tRNA(Ala) + 37 Asn-tRNA(Asn) + 18 Gln-tRNA(Gln) + 46 Gly-tRNA(Gly) + 77 Lys-tRNA(Lys) + 34 Phe-tRNA(Phe) + 47 Pro-tRNA(Pro) + 50 Ser-tRNA(Ser) + 44 Thr-tRNA(Thr) + 47 Asp-tRNA(Asp) + 44 s_0428 + 72 s_0748 -> 3222 H+ + 1611 ADP + 3222 phosphate + 1611 GDP + 59 tRNA(Val), cytoplasmic + 43 tRNA(Ile), cytoplasmic + 61 tRNA(Leu), cytoplasmic + 10 tRNA(Trp), cytoplasmic + 13 tRNA(Met), cytoplasmic + 9 tRNA(Cys), cytoplasmic + 16 tRNA(His), cytoplasmic + 34 tRNA(Tyr), cytoplasmic + 44 tRNA(Ala), cytoplasmic + 37 tRNA(Asn), cytoplasmic + 18 tRNA(Gln), cytoplasmic + 46 tRNA(Gly), cytoplasmic + 77 tRNA(Lys), cytoplasmic + 34 tRNA(Phe), cytoplasmic + 47 tRNA(Pro), cytoplasmic + 50 tRNA(Ser), cytoplasmic + 44 tRNA(Thr), cytoplasmic + 47 tRNA(Asp), cytoplasmic + KLMA 40191 peptide + 44 s_1583 + 72 s_1591  (cytoplasm)

15243. r_KLMA_40194_peptide_translation
   1181 ATP + 2362 H2O + 1181 GTP + 45 Val-tRNA(Val) + 33 Ile-tRNA(Ile) + 59 Leu-tRNA(Leu) + 3 Trp-tRNA(Trp) + 11 Met-tRNA(Met) + 10 Cys-tRNA(Cys) + 12 His-tRNA(His) + 21 Tyr-tRNA(Tyr) + 38 Ala-tRNA(Ala) + 31 Asn-tRNA(Asn) + 12 Gln-tRNA(Gln) + 40 Gly-tRNA(Gly) + 40 Lys-tRNA(Lys) + 17 Phe-tRNA(Phe) + 34 Pro-tRNA(Pro) + 53 Ser-tRNA(Ser) + 31 Thr-tRNA(Thr) + 49 Asp-tRNA(Asp) + 23 s_0428 + 28 s_0748 -> 2362 H+ + 1181 ADP + 2362 phosphate + 1181 GDP + 45 tRNA(Val), cytoplasmic + 33 tRNA(Ile), cytoplasmic + 59 tRNA(Leu), cytoplasmic + 3 tRNA(Trp), cytoplasmic + 11 tRNA(Met), cytoplasmic + 10 tRNA(Cys), cytoplasmic + 12 tRNA(His), cytoplasmic + 21 tRNA(Tyr), cytoplasmic + 38 tRNA(Ala), cytoplasmic + 31 tRNA(Asn), cytoplasmic + 12 tRNA(Gln), cytoplasmic + 40 tRNA(Gly), cytoplasmic + 40 tRNA(Lys), cytoplasmic + 17 tRNA(Phe), cytoplasmic + 34 tRNA(Pro), cytoplasmic + 53 tRNA(Ser), cytoplasmic + 31 tRNA(Thr), cytoplasmic + 49 tRNA(Asp), cytoplasmic + KLMA 40194 peptide + 23 s_1583 + 28 s_1591  (cytoplasm)